Gut microbiome atlas model msp_0603c: Biotin metabolism
Organism: Selenomonas artemidis (metagenomic species pangenome msp_0603c)
5 reactions.
The model file names no subsystems; reactions are grouped by the subsystem or pathway that their identifiers have in BiGG, VMH, KEGG or MetaCyc, so a group may be only a fragment of its pathway.

1. Biotin:CoA ligase (AMP-forming) (rxn00792), EC 6.2.1.11, 6.3.4.9, 6.3.4.10, 6.3.4.11, 6.3.4.15
   PPi + Biotinyl-5-AMP → ATP + H+ + BIOT  (cytosol)

2. 7,8-Diaminononanoate:carbon-dioxide cyclo-ligase (rxn02277), EC 6.3.3.3
   ATP + CO2 + 7-8-Diaminononanoate → ADP + Phosphate + 3 H+ + Dethiobiotin  (cytosol)

3. 6-Carboxyhexanoyl-CoA:L-alanine C-carboxyhexanoyltransferase (rxn02297), EC 2.3.1.47
   L-Alanine + H+ + Pimeloyl-CoA → CoA + CO2 + 8-Amino-7-oxononanoate  (cytosol)

4. S-Adenosyl-L-methionine:8-amino-7-oxononanoate aminotransferase (rxn02312), EC 2.6.1.62
   7-8-Diaminononanoate + S-Adenosyl-4-methylthio-2-oxobutanoate → S-Adenosyl-L-methionine + 8-Amino-7-oxononanoate  (cytosol)

5. Biotinyl-5'-AMP:apo-[carboxylase] ligase (AMP-forming) (rxn06864), EC 6.3.4.9, 6.3.4.10, 6.3.4.11, 6.3.4.15
   Biotinyl-5-AMP + Apo-[carboxylase] → AMP + Holo-[carboxylase]  (cytosol)